Pantothenate and CoA biosynthesis in Prevotella sp. RUG457 & sp. RUG782 & sp. CAG:386 (metagenomic species pangenome msp_0084)
Subsystem of Gut microbiome atlas model msp_0084, a genome-scale metabolic model of Prevotella sp. RUG457 & sp. RUG782 & sp. CAG:386 (metagenomic species pangenome msp_0084). It holds 13 reactions.
The model file names no subsystems; reactions are grouped by the subsystem or pathway that their identifiers have in BiGG, VMH, KEGG or MetaCyc, so a group may be only a fragment of its pathway.

1. 2-Acetolactate pyruvate-lyase (carboxylating), EC 2.2.1.6, 4.1.3.18
   2 Pyruvate + H+ -> CO2 + ALCTT  (cytosol)

2. 2,3-Dihydroxy-3-methylbutanoate:NADP+ oxidoreductase (isomerizing), EC 1.1.1.86
   NADPH + H+ + ALCTT -> NADP + 2,3-Dihydroxy-isovalerate  (cytosol)

3. 2,3-Dihydroxy-3-methylbutanoate hydro-lyase, EC 4.2.1.9
   2,3-Dihydroxy-isovalerate -> H2O + 3-Methyl-2-oxobutanoate  (cytosol)

4. 5,10-Methylenetetrahydrofolate:3-methyl-2-oxobutanoate, EC 2.1.2.11
   H2O + 3-Methyl-2-oxobutanoate + 5-10-Methylenetetrahydrofolate <-> Tetrahydrofolate + 2-Dehydropantoate  (cytosol)

5. ATP:pantothenate 4'-phosphotransferase, EC 2.7.1.33, 2.7.1.34
   ATP + Pantetheine -> ADP + Phosphopantetheine  (cytosol)

6. ATP:pantetheine-4'-phosphate adenylyltransferase, EC 2.7.7.3
   ATP + Phosphopantetheine <-> PPi + Dephospho-CoA  (cytosol)

7. ATP:dephospho-CoA 3'-phosphotransferase, EC 2.7.1.24
   ATP + Dephospho-CoA -> ADP + CoA  (cytosol)

8. Dephospho-CoA nucleotidohydrolase, EC 3.6.1.9
   H2O + Dephospho-CoA -> AMP + Phosphopantetheine  (cytosol)

9. ATP:pantothenate 4'-phosphotransferase, EC 2.7.1.33
   ATP + N-Pantothenoylcysteine <-> ADP + (R)-4'-Phosphopantothenoyl-L-cysteine  (cytosol)

10. N-[(R)-4'-Phosphopantothenoyl]-L-cysteine carboxy-lyase, EC 4.1.1.36
   H+ + (R)-4'-Phosphopantothenoyl-L-cysteine -> CO2 + Phosphopantetheine  (cytosol)

11. CoA:apo-[acyl-carrier-protein] pantetheinephosphotransferase, EC 2.7.8.7
   CoA + apo-ACP -> Adenosine 3-5-bisphosphate + ACP  (cytosol)

12. ATP:pantothenate 4'-phosphotransferase, EC 2.7.1.33
   ATP + PAN -> ADP + 4-phosphopantothenate  (cytosol)

13. phosphopantothenate-cysteine ligase, EC 6.3.2.5
   CTP + L-Cysteine + 4-phosphopantothenate -> PPi + CMP + (R)-4'-Phosphopantothenoyl-L-cysteine  (cytosol)